Pathway: Metabolic pathways - Opisthocomus hoazin (hoatzin) (part 4 of 12)
KEGG pathway oha01100
Organism: Opisthocomus hoazin (hoatzin) (Eukaryotes > Animals > Birds > other Neoaves)
Genes are placed on KEGG's reference pathway by orthology. The organism may not use every step.

GDP-Man biosynthesis, Man => GDP-Man (module M01015, complete in this genome)
Step 3: D-Mannose 1-phosphate <=> GDP-mannose. GTP + D-Mannose 1-phosphate <=> Diphosphate + GDP-mannose (R00885, EC 2.7.7.13). Catalysed by mannose-1-phosphate guanylyltransferase: GMPPA (104328571).

GABA biosynthesis, eukaryotes, putrescine => GABA (module M00135, complete in this genome)
Step 1: Putrescine <=> N-Acetylputrescine. Reaction R01156. No gene is listed for this step.
Step 2: N-Acetylputrescine <=> N4-Acetylaminobutanal. N-Acetylputrescine + H2O + Oxygen <=> N4-Acetylaminobutanal + Ammonia + Hydrogen peroxide (R04025, EC 1.4.3.4). Catalysed by monoamine oxidase: 104327685, 104327733.
Step 3: N4-Acetylaminobutanal <=> 4-Acetamidobutanoate. N4-Acetylaminobutanal + NAD+ + H2O <=> 4-Acetamidobutanoate + NADH + H+ (R05050, EC 1.2.1.3). Catalysed by aldehyde dehydrogenase (NAD+): ALDH2 (104335305), ALDH3A2 (104339644); aldehyde dehydrogenase family 9 member A1: ALDH9A1 (104333710); aldehyde dehydrogenase family 7 member A1: ALDH7A1.
Step 4: 4-Acetamidobutanoate <=> 4-Aminobutanoate. Reaction R01987. No gene is listed for this step.

Lactosylceramide biosynthesis (module M00066, complete in this genome)
Step 1: N-Acylsphingosine <=> Glucosylceramide. UDP-glucose + N-Acylsphingosine <=> UDP + Glucosylceramide (R01497, EC 2.4.1.80). Catalysed by ceramide glucosyltransferase: UGCG (104335469).
Step 2: Glucosylceramide <=> Lactosylceramide. Glucosylceramide + UDP-alpha-D-galactose <=> Lactosylceramide + UDP (R03354, EC 2.4.1.274). Catalysed by beta-1,4-galactosyltransferase 6: B4GALT6 (104329170); beta-1,4-galactosyltransferase 5: B4GALT5 (104328841).

Glutathione biosynthesis, glutamate => glutathione (module M00118, complete in this genome)
Step 1: L-Glutamate <=> gamma-L-Glutamyl-L-cysteine. ATP + L-Glutamate + L-Cysteine <=> ADP + Orthophosphate + gamma-L-Glutamyl-L-cysteine (R00894, EC 6.3.2.2). Catalysed by glutamate---cysteine ligase catalytic subunit: GCLC (104336490); glutamate---cysteine ligase regulatory subunit: GCLM (104335444).
Step 2: gamma-L-Glutamyl-L-cysteine <=> Glutathione. ATP + gamma-L-Glutamyl-L-cysteine + Glycine <=> ADP + Orthophosphate + Glutathione (R00497, EC 6.3.2.3). Catalysed by glutathione synthase: GSS (104338377).

Glycosphingolipid biosynthesis, globo-series, LacCer => Gb4Cer (module M00068, complete in this genome)
Step 1: Lactosylceramide <=> Globotriaosylceramide. UDP-D-galactose + Lactosylceramide <=> UDP + Globotriaosylceramide (R05960, EC 2.4.1.228). Catalysed by lactosylceramide 4-alpha-galactosyltransferase: A4GALT (104335254).
Step 2: Globotriaosylceramide <=> Globoside. UDP-N-acetyl-D-galactosamine + Globotriaosylceramide <=> UDP + Globoside (R05962, EC 2.4.1.79). Catalysed by galactosylgalactosylglucosylceramide beta-D-acetylgalactosaminyltransferase: B3GALNT1 (104334441).

Glycosphingolipid biosynthesis, lacto-series, LacCer => Lc4Cer (module M00070, complete in this genome)
Step 1: Lactosylceramide <=> Lc3Cer. UDP-N-acetyl-D-glucosamine + Lactosylceramide <=> UDP + Lc3Cer (R05971, EC 2.4.1.206). Catalysed by beta-1,3-N-acetylglucosaminyltransferase 5: B3GNT5 (104336000).
Step 2: Lc3Cer <=> Lc4Cer. UDP-D-galactose + Lc3Cer <=> UDP + Lc4Cer (R06006, EC 2.4.1.86). Catalysed by beta-1,3-galactosyltransferase 5: B3GALT5 (104327760); beta-1,3-galactosyltransferase 1: B3GALT1 (104328992); beta-1,3-galactosyltransferase 2: B3GALT2 (104333732).

Glycogen degradation, glycogen => glucose-6P (module M00855, complete in this genome)
Step 1: Starch <=> D-Glucose 1-phosphate. Starch + Orthophosphate <=> Amylose + D-Glucose 1-phosphate (R02111, EC 2.4.1.1). Catalysed by glycogen phosphorylase: PYGL (104327395), PYGB (104334337); glycogen debranching enzyme: AGL (104332575).
Step 2: D-Glucose 1-phosphate <=> D-Glucose 6-phosphate (R08639, EC 5.4.2.2). Catalysed by phosphoglucomutase: PGM1 (104326398).

GDP-L-Fuc biosynthesis, GDP-Man => GDP-L-Fuc (module M01016, complete in this genome)
Step 1: GDP-mannose <=> GDP-4-dehydro-6-deoxy-D-mannose. GDP-mannose <=> GDP-4-dehydro-6-deoxy-D-mannose + H2O (R00888, EC 4.2.1.47). Catalysed by GDPmannose 4,6-dehydratase: GMDS (104331214).
Step 2: GDP-4-dehydro-6-deoxy-D-mannose <=> GDP-L-fucose. GDP-L-fucose + NADP+ <=> GDP-4-dehydro-6-deoxy-D-mannose + NADPH + H+ (R05692, EC 1.1.1.271). Catalysed by GDP-L-fucose synthase: GFUS (104329436).

Bile acid biosynthesis, cholesterol => cholate/chenodeoxycholate (module M00104, partly present)
Step 1: Cholesterol <=> 7alpha-Hydroxycholesterol. Cholesterol + Oxygen + [Reduced NADPH---hemoprotein reductase] <=> 7alpha-Hydroxycholesterol + [Oxidized NADPH---hemoprotein reductase] + H2O (R01463, EC 1.14.14.23). Catalysed by cholesterol 7alpha-monooxygenase: CYP7A1 (104332304).
Step 2: 7alpha-Hydroxycholesterol <=> 7alpha-Hydroxycholest-4-en-3-one. 7alpha-Hydroxycholesterol + NAD+ <=> 7alpha-Hydroxycholest-4-en-3-one + NADH + H+ (R04263, EC 1.1.1.181). Catalysed by cholest-5-ene-3beta,7alpha-diol 3beta-dehydrogenase: HSD3B7 (104328771).
Step 3: 7alpha-Hydroxycholest-4-en-3-one <=> 4-Cholesten-7alpha,12alpha-diol-3-one. 7alpha-Hydroxycholest-4-en-3-one + [Reduced NADPH---hemoprotein reductase] + Oxygen <=> 4-Cholesten-7alpha,12alpha-diol-3-one + [Oxidized NADPH---hemoprotein reductase] + H2O (R04826, EC 1.14.14.139). Catalysed by sterol 12-alpha-hydroxylase: CYP8B1 (104326246).
Step 4: 4-Cholesten-7alpha,12alpha-diol-3-one <=> 7alpha,12alpha-Dihydroxy-5beta-cholestan-3-one. 7alpha,12alpha-Dihydroxy-5beta-cholestan-3-one + NADP+ <=> 4-Cholesten-7alpha,12alpha-diol-3-one + NADPH + H+ (R04823, EC 1.3.1.3). Catalysed by 3-oxo-5-beta-steroid 4-dehydrogenase: AKR1D1 (104338306).
Step 5: 7alpha,12alpha-Dihydroxy-5beta-cholestan-3-one <=> 3alpha,7alpha,12alpha-Trihydroxy-5beta-cholestane. Reaction R04824 or R04825. No gene is listed for this step.
Step 6: 3alpha,7alpha,12alpha-Trihydroxy-5beta-cholestane <=> 3alpha,7alpha,12alpha,26-Tetrahydroxy-5beta-cholestane. 3alpha,7alpha,12alpha-Trihydroxy-5beta-cholestane + Oxygen + 2 H+ + 2 Reduced adrenal ferredoxin <=> 3alpha,7alpha,12alpha,26-Tetrahydroxy-5beta-cholestane + H2O + 2 Oxidized adrenal ferredoxin (R04807, EC 1.14.15.15). Catalysed by cholestanetriol 26-monooxygenase: CYP27A1 (104339178).
Step 7: 3alpha,7alpha,12alpha,26-Tetrahydroxy-5beta-cholestane <=> 3alpha,7alpha,12alpha-Trihydroxy-5beta-cholestan-26-al (R08759, EC 1.14.15.15). Catalysed by cholestanetriol 26-monooxygenase: CYP27A1.
Step 8: 3alpha,7alpha,12alpha-Trihydroxy-5beta-cholestan-26-al <=> 3alpha,7alpha,12alpha-Trihydroxy-5beta-cholestanoate. 3alpha,7alpha,12alpha-Trihydroxy-5beta-cholestan-26-al + Oxygen + 2 H+ + 2 Reduced adrenal ferredoxin <=> 3alpha,7alpha,12alpha-Trihydroxy-5beta-cholestanoate + H2O + 2 Oxidized adrenal ferredoxin (R08761, EC 1.14.15.15). Catalysed by cholestanetriol 26-monooxygenase: CYP27A1.
Step 9: 3alpha,7alpha,12alpha-Trihydroxy-5beta-cholestanoate <=> (25R)-3alpha,7alpha,12alpha-Trihydroxy-5beta-cholestan-26-oyl-CoA. Reaction R08733. No gene is listed for this step.
Step 10: (25R)-3alpha,7alpha,12alpha-Trihydroxy-5beta-cholestan-26-oyl-CoA <=> (25S)-3alpha,7alpha,12alpha-Trihydroxy-5beta-cholestan-26-oyl-CoA (R08734, EC 5.1.99.4). Catalysed by alpha-methylacyl-CoA racemase: AMACR (104337748).
Step 11: (25S)-3alpha,7alpha,12alpha-Trihydroxy-5beta-cholestan-26-oyl-CoA <=> (24E)-3alpha,7alpha,12alpha-Trihydroxy-5beta-cholest-24-enoyl-CoA. Reaction R08735 (ACOX2), as in step 1 of module M00862.
Step 12: (24E)-3alpha,7alpha,12alpha-Trihydroxy-5beta-cholest-24-enoyl-CoA <=> (24R,25R)-3alpha,7alpha,12alpha,24-Tetrahydroxy-5beta-cholestanoyl-CoA. Reaction R04813 (HSD17B4), as in step 2 of module M00862.
Step 13: (24R,25R)-3alpha,7alpha,12alpha,24-Tetrahydroxy-5beta-cholestanoyl-CoA <=> 3alpha,7alpha,12alpha-Trihydroxy-5beta-24-oxocholestanoyl-CoA. Reaction R04812 (HSD17B4), as in step 3 of module M00862.
Step 14: 3alpha,7alpha,12alpha-Trihydroxy-5beta-24-oxocholestanoyl-CoA <=> Choloyl-CoA. Reaction R03719 (SCP2), as in step 4 of module M00862.
Step 15: Choloyl-CoA <=> Cholic acid. Choloyl-CoA + H2O <=> Cholic acid + CoA (R07296, EC 3.1.2.27). Catalysed by bile acid-CoA:amino acid N-acyltransferase: 104328517.
Step 16: From the product of step 2: 7alpha-Hydroxycholest-4-en-3-one <=> 7alpha-Hydroxy-5beta-cholestan-3-one. 7alpha-Hydroxy-5beta-cholestan-3-one + NADP+ <=> 7alpha-Hydroxycholest-4-en-3-one + NADPH + H+ (R04817, EC 1.3.1.3). Catalysed by 3-oxo-5-beta-steroid 4-dehydrogenase: AKR1D1.
Step 17: 7alpha-Hydroxy-5beta-cholestan-3-one <=> 3alpha,7alpha-Dihydroxy-5beta-cholestane. Reaction R04818 or R04819. No gene is listed for this step.
Step 18: 3alpha,7alpha-Dihydroxy-5beta-cholestane <=> 3alpha,7alpha,26-Trihydroxy-5beta-cholestane. 3alpha,7alpha-Dihydroxy-5beta-cholestane + Oxygen + 2 H+ + 2 Reduced adrenal ferredoxin <=> 3alpha,7alpha,26-Trihydroxy-5beta-cholestane + H2O + 2 Oxidized adrenal ferredoxin (R04806, EC 1.14.15.15). Catalysed by cholestanetriol 26-monooxygenase: CYP27A1.
Step 19: 3alpha,7alpha,26-Trihydroxy-5beta-cholestane <=> 3alpha,7alpha-Dihydroxy-5beta-cholestan-26-al (R08758, EC 1.14.15.15). Catalysed by cholestanetriol 26-monooxygenase: CYP27A1.
Step 20: 3alpha,7alpha-Dihydroxy-5beta-cholestan-26-al <=> 3alpha,7alpha-Dihydroxy-5beta-cholestanate. 3alpha,7alpha-Dihydroxy-5beta-cholestan-26-al + Oxygen + 2 H+ + 2 Reduced adrenal ferredoxin <=> 3alpha,7alpha-Dihydroxy-5beta-cholestanate + H2O + 2 Oxidized adrenal ferredoxin (R08760, EC 1.14.15.15). Catalysed by cholestanetriol 26-monooxygenase: CYP27A1.
Step 21: 3alpha,7alpha-Dihydroxy-5beta-cholestanate <=> (25R)-3alpha,7alpha-Dihydroxy-5beta-cholestanoyl-CoA. Reaction R08738. No gene is listed for this step.
Step 22: (25R)-3alpha,7alpha-Dihydroxy-5beta-cholestanoyl-CoA <=> (25S)-3alpha,7alpha-Dihydroxy-5beta-cholestanoyl-CoA (R08739, EC 5.1.99.4). Catalysed by alpha-methylacyl-CoA racemase: AMACR.
Step 23: (25S)-3alpha,7alpha-Dihydroxy-5beta-cholestanoyl-CoA <=> (24E)-3alpha,7alpha-Dihydroxy-5beta-cholest-24-enoyl-CoA. Reaction R08740 (ACOX2), as in step 5 of module M00862.
Step 24: (24E)-3alpha,7alpha-Dihydroxy-5beta-cholest-24-enoyl-CoA <=> (24R,25R)-3alpha,7alpha,24-Trihydroxy-5beta-cholestanoyl-CoA. Reaction R04809 (HSD17B4), as in step 6 of module M00862.
Step 25: (24R,25R)-3alpha,7alpha,24-Trihydroxy-5beta-cholestanoyl-CoA <=> 3alpha,7alpha-Dihydroxy-5beta-24-oxocholestanoyl-CoA. Reaction R04810 (HSD17B4), as in step 7 of module M00862.
Step 26: 3alpha,7alpha-Dihydroxy-5beta-24-oxocholestanoyl-CoA <=> Chenodeoxycholoyl-CoA. Reaction R04811 (SCP2), as in step 8 of module M00862.
Step 27: Chenodeoxycholoyl-CoA <=> Chenodeoxycholate. Chenodeoxycholate + CoA <=> Chenodeoxycholoyl-CoA + H2O (R03974, EC 3.1.2.27). Catalysed by bile acid-CoA:amino acid N-acyltransferase: 104328517.

N-glycan precursor biosynthesis (module M00055, partly present)
Step 1: Dolichyl phosphate <=> N-Acetyl-D-glucosaminyldiphosphodolichol. UDP-N-acetyl-alpha-D-glucosamine + Dolichyl phosphate <=> UMP + N-Acetyl-D-glucosaminyldiphosphodolichol (R05969, EC 2.7.8.15). Catalysed by UDP-N-acetylglucosamine--dolichyl-phosphate N-acetylglucosaminephosphotransferase: DPAGT1 (104332847).
Step 2: N-Acetyl-D-glucosaminyldiphosphodolichol <=> N,N'-Chitobiosyldiphosphodolichol. UDP-N-acetyl-D-glucosamine + N-Acetyl-D-glucosaminyldiphosphodolichol <=> UDP + N,N'-Chitobiosyldiphosphodolichol (R05970, EC 2.4.1.141). Catalysed by beta-1,4-N-acetylglucosaminyltransferase: ALG13 (104339108).
Step 3: N,N'-Chitobiosyldiphosphodolichol <=> (GlcNAc)2 (Man)1 (PP-Dol)1. GDP-D-mannose + N,N'-Chitobiosyldiphosphodolichol <=> GDP + G00003 (R05972, EC 2.4.1.142). Catalysed by beta-1,4-mannosyltransferase: ALG1 (104336116).
Step 4: (GlcNAc)2 (Man)1 (PP-Dol)1 <=> (GlcNAc)2 (Man)2 (PP-Dol)1. GDP-D-mannose + G00003 <=> GDP + G00004 (R05973, EC 2.4.1.132). Catalysed by alpha-1,3/alpha-1,6-mannosyltransferase: ALG2 (104334051).
Step 5: (GlcNAc)2 (Man)2 (PP-Dol)1 <=> (GlcNAc)2 (Man)3 (PP-Dol)1. GDP-D-mannose + G00004 <=> GDP + G00005 (R06238, EC 2.4.1.257). Catalysed by alpha-1,3/alpha-1,6-mannosyltransferase: ALG2.
Step 6: (GlcNAc)2 (Man)3 (PP-Dol)1 <=> (GlcNAc)2 (Man)4 (PP-Dol)1. G00005 + GDP-D-mannose <=> G10526 + GDP (R06127, EC 2.4.1.131). Catalysed by alpha-1,2-mannosyltransferase: ALG11 (104336906).
Step 7: (GlcNAc)2 (Man)4 (PP-Dol)1 <=> (GlcNAc)2 (Man)5 (PP-Dol)1. G10526 + GDP-D-mannose <=> G00006 + GDP (R06128, EC 2.4.1.131). Catalysed by alpha-1,2-mannosyltransferase: ALG11.
Step 8: (GlcNAc)2 (Man)5 (PP-Dol)1 <=> (GlcNAc)2 (Man)6 (PP-Dol)1. Dolichyl phosphate D-mannose + G00006 <=> Dolichyl phosphate + G10595 (R06258, EC 2.4.1.258). Catalysed by alpha-1,3-mannosyltransferase: ALG3 (104326456).
Step 9: (GlcNAc)2 (Man)6 (PP-Dol)1 <=> (GlcNAc)2 (Man)7 (PP-Dol)1. Dolichyl phosphate D-mannose + G10595 <=> Dolichyl phosphate + G10596 (R06259, EC 2.4.1.259). Catalysed by alpha-1,2-mannosyltransferase: ALG9 (104336448).
Step 10: (GlcNAc)2 (Man)7 (PP-Dol)1 <=> (GlcNAc)2 (Man)8 (PP-Dol)1. Dolichyl phosphate D-mannose + G10596 <=> Dolichyl phosphate + G10597 (R06260, EC 2.4.1.260). Catalysed by alpha-1,6-mannosyltransferase: ALG12 (104337334).
Step 11: (GlcNAc)2 (Man)8 (PP-Dol)1 <=> (GlcNAc)2 (Man)9 (PP-Dol)1. Dolichyl phosphate D-mannose + G10597 <=> Dolichyl phosphate + G00007 (R06261, EC 2.4.1.261). Catalysed by alpha-1,2-mannosyltransferase: ALG9.
Step 12: From the substrate of step 1: Dolichyl phosphate <=> Dolichyl beta-D-glucosyl phosphate. UDP-glucose + Dolichyl phosphate <=> UDP + Dolichyl beta-D-glucosyl phosphate (R01005, EC 2.4.1.117). Catalysed by dolichyl-phosphate beta-glucosyltransferase: ALG5 (104332718).
Step 13: Dolichyl beta-D-glucosyl phosphate + (GlcNAc)2 (Man)9 (PP-Dol)1 <=> (Glc)1 (GlcNAc)2 (Man)9 (PP-Dol)1. Dolichyl D-glucosyl phosphate + G00007 <=> Dolichyl phosphate + G10598 (R06262, EC 2.4.1.267). Catalysed by alpha-1,3-glucosyltransferase: ALG6 (104326602).
Step 14: (Glc)1 (GlcNAc)2 (Man)9 (PP-Dol)1 <=> (Glc)2 (GlcNAc)2 (Man)9 (PP-Dol)1. Dolichyl D-glucosyl phosphate + G10598 <=> Dolichyl phosphate + G10599 (R06263, EC 2.4.1.265). Catalysed by alpha-1,3-glucosyltransferase: ALG8 (104326259).
Step 15: (Glc)2 (GlcNAc)2 (Man)9 (PP-Dol)1 <=> (Glc)3 (GlcNAc)2 (Man)9 (PP-Dol)1. Dolichyl D-glucosyl phosphate + G10599 <=> Dolichyl phosphate + G00008 (R06264, EC 2.4.1.256). Catalysed by alpha-1,2-glucosyltransferase: ALG10 (104328729).

Cholesterol biosynthesis, FPP => cholesterol (module M00101, partly present)
Step 1: trans,trans-Farnesyl diphosphate <=> Presqualene diphosphate. 2 trans,trans-Farnesyl diphosphate <=> Diphosphate + Presqualene diphosphate (R00702, EC 2.5.1.21). Catalysed by farnesyl-diphosphate farnesyltransferase: FDFT1 (104336469).
Step 2: Presqualene diphosphate <=> Squalene. Presqualene diphosphate + NADPH + H+ <=> Diphosphate + Squalene + NADP+ (R02872, EC 2.5.1.21). Catalysed by farnesyl-diphosphate farnesyltransferase: FDFT1.
Step 3: Squalene <=> (S)-2,3-Epoxysqualene. Squalene + Oxygen + [Reduced NADPH---hemoprotein reductase] <=> (S)-2,3-Epoxysqualene + [Oxidized NADPH---hemoprotein reductase] + H2O (R02874, EC 1.14.14.17). Catalysed by squalene monooxygenase: SQLE (104330492).
Step 4: (S)-2,3-Epoxysqualene <=> Lanosterol (R03199, EC 5.4.99.7). Catalysed by lanosterol synthase: LSS (104338891).
Step 5: Lanosterol <=> 4,4-Dimethyl-5alpha-cholesta-8,14,24-trien-3beta-ol. Lanosterol + 3 [Reduced NADPH---hemoprotein reductase] + 3 Oxygen <=> 4,4-Dimethyl-5alpha-cholesta-8,14,24-trien-3beta-ol + Formate + 3 [Oxidized NADPH---hemoprotein reductase] + 4 H2O (R05640, EC 1.14.14.154). Catalysed by sterol 14alpha-demethylase: CYP51A1 (104330896).
Step 6: 4,4-Dimethyl-5alpha-cholesta-8,14,24-trien-3beta-ol <=> 14-Demethyllanosterol. 14-Demethyllanosterol + NADP+ <=> 4,4-Dimethyl-5alpha-cholesta-8,14,24-trien-3beta-ol + NADPH + H+ (R05639, EC 1.3.1.70). Catalysed by Delta14-sterol reductase (lamin-B receptor): LBR (104331966).
Step 7: 14-Demethyllanosterol <=> 4alpha-Methylzymosterol-4-carboxylate. 14-Demethyllanosterol + 6 Ferrocytochrome b5 + 3 Oxygen + 6 H+ <=> 4alpha-Methylzymosterol-4-carboxylate + 6 Ferricytochrome b5 + 4 H2O (R07509, EC 1.14.18.9). Catalysed by methylsterol monooxygenase: MSMO1 (104331592).
Step 8: 4alpha-Methylzymosterol-4-carboxylate <=> 3-Keto-4-methylzymosterol. 4alpha-Methylzymosterol-4-carboxylate + NADP+ <=> 3-Keto-4-methylzymosterol + NADPH + H+ + CO2 (R07494, EC 1.1.1.170). Catalysed by sterol-4alpha-carboxylate 3-dehydrogenase (decarboxylating): NSDHL (104333410).
Step 9: 3-Keto-4-methylzymosterol <=> 4alpha-Methylzymosterol. 3-Keto-4-methylzymosterol + NADPH + H+ <=> 4alpha-Methylzymosterol + NADP+ (R07495, EC 1.1.1.270). Catalysed by 17beta-estradiol 17-dehydrogenase / 3beta-hydroxysteroid 3-dehydrogenase: HSD17B7 (104333725).
Step 10: 4alpha-Methylzymosterol <=> 4alpha-Carboxy-5alpha-cholesta-8,24-dien-3beta-ol. 4alpha-Methylzymosterol + 6 Ferrocytochrome b5 + 3 Oxygen + 6 H+ <=> 4alpha-Carboxy-5alpha-cholesta-8,24-dien-3beta-ol + 6 Ferricytochrome b5 + 4 H2O (R12403, EC 1.14.18.9). Catalysed by methylsterol monooxygenase: MSMO1.
Step 11: 4alpha-Carboxy-5alpha-cholesta-8,24-dien-3beta-ol <=> Zymosterone. 4alpha-Carboxy-5alpha-cholesta-8,24-dien-3beta-ol + NADP+ <=> Zymosterone + NADPH + H+ + CO2 (R12404, EC 1.1.1.170). Catalysed by sterol-4alpha-carboxylate 3-dehydrogenase (decarboxylating): NSDHL.
Step 12: Zymosterone <=> Zymosterol. Zymosterone + NADPH + H+ <=> Zymosterol + NADP+ (R12405, EC 1.1.1.270). Catalysed by 17beta-estradiol 17-dehydrogenase / 3beta-hydroxysteroid 3-dehydrogenase: HSD17B7.
Step 13: Zymosterol <=> 5alpha-Cholest-8-en-3beta-ol. Zymosterol + NADPH + H+ <=> 5alpha-Cholest-8-en-3beta-ol + NADP+ (R07498, EC 1.3.1.72). Catalysed by Delta24-sterol reductase: DHCR24 (104328021).
Step 14: 5alpha-Cholest-8-en-3beta-ol <=> Lathosterol. Reaction R03353. No gene is listed for this step.
Step 15: Lathosterol <=> 7-Dehydrocholesterol. Reaction R07215. No gene is listed for this step.
Step 16: 7-Dehydrocholesterol <=> Cholesterol. Cholesterol + NAD+ <=> 7-Dehydrocholesterol + NADH + H+ (R01451, EC 1.3.1.21). Catalysed by 7-dehydrocholesterol reductase: DHCR7 (104330746). Alternatively: Cholesterol + NADP+ <=> 7-Dehydrocholesterol + NADPH + H+ (R01456, EC 1.3.1.21). Catalysed by 7-dehydrocholesterol reductase: DHCR7.

Citrate cycle (TCA cycle, Krebs cycle) (module M00009, partly present)
Step 1: Acetyl-CoA + Oxaloacetate <=> Citrate. Reaction R00351. No gene is listed for this step.
Step 2: Citrate <=> Isocitrate. Citrate <=> cis-Aconitate + H2O (R01325, EC 4.2.1.3). Catalysed by aconitate hydratase: ACO2 (104329878), ACO1 (104337929). Then: Isocitrate <=> cis-Aconitate + H2O (R01900, EC 4.2.1.3). Catalysed by aconitate hydratase: ACO2, ACO1. Alternatively: Citrate <=> Isocitrate (R01324, EC 4.2.1.3). Catalysed by aconitate hydratase: ACO2, ACO1.
Step 3: Isocitrate <=> 2-Oxoglutarate. Isocitrate + NADP+ <=> Oxalosuccinate + NADPH + H+ (R01899, EC 1.1.1.42). Catalysed by isocitrate dehydrogenase: IDH1 (104339671). Then: Oxalosuccinate <=> 2-Oxoglutarate + CO2 (R00268, EC 1.1.1.42). Catalysed by isocitrate dehydrogenase: IDH1. Alternatively: Isocitrate + NADP+ <=> 2-Oxoglutarate + CO2 + NADPH + H+ (R00267, EC 1.1.1.42). Catalysed by isocitrate dehydrogenase: IDH1. Alternatively: Isocitrate + NAD+ <=> 2-Oxoglutarate + CO2 + NADH + H+ (R00709, EC 1.1.1.41). Catalysed by isocitrate dehydrogenase (NAD+): IDH3A (104337419).
Step 4: 2-Oxoglutarate + Enzyme N6-(lipoyl)lysine => [Dihydrolipoyllysine-residue succinyltransferase] S-succinyldihydrolipoyllysine. Reaction R00621 (OGDH, OGDHL), as in step 1 of module M00011. Then: Reaction R03316 (OGDH, OGDHL), as in step 1 of module M00011. Alternatively: Reaction R01700 (OGDH, OGDHL), as in step 1 of module M00011.
Step 5: [Dihydrolipoyllysine-residue succinyltransferase] S-succinyldihydrolipoyllysine => Succinyl-CoA + Enzyme N6-(dihydrolipoyl)lysine. Reaction R02570 (DLST), as in step 2 of module M00011.
Step 6: Enzyme N6-(dihydrolipoyl)lysine <=> Enzyme N6-(lipoyl)lysine. Reaction R07618 (DLD), as in step 3 of module M00011.
Step 7: Succinyl-CoA <=> Succinate. Reaction R00432 (SUCLG1, SUCLG2, SUCLA2), as in step 4 of module M00011. Alternatively: Reaction R00727 (SUCLG1, SUCLG2, SUCLA2), as in step 4 of module M00011.
Step 8: Succinate <=> Fumarate. Reaction R02164 (SDHA, SDHB, SDHC, SDHD), as in step 5 of module M00011.
Step 9: Fumarate <=> (S)-Malate. Reaction R01082 (FH), as in step 6 of module M00011.
Step 10: (S)-Malate <=> Oxaloacetate. Reaction R00342 (MDH1, MDH2), as in step 7 of module M00011.

De novo purine biosynthesis, PRPP + glutamine => IMP (module M00048, partly present)
Step 1: 5-Phospho-alpha-D-ribose 1-diphosphate + L-Glutamine <=> 5-Phosphoribosylamine. 5-Phosphoribosylamine + Diphosphate + L-Glutamate <=> L-Glutamine + 5-Phospho-alpha-D-ribose 1-diphosphate + H2O (R01072, EC 2.4.2.14). Catalysed by amidophosphoribosyltransferase: PPAT (104334929).
Step 2: 5-Phosphoribosylamine <=> 5'-Phosphoribosylglycinamide. ATP + 5-Phosphoribosylamine + Glycine <=> ADP + Orthophosphate + 5'-Phosphoribosylglycinamide (R04144, EC 6.3.4.13). Catalysed by phosphoribosylamine--glycine ligase / phosphoribosylglycinamide formyltransferase / phosphoribosylformylglycinamidine cyclo-ligase: GART (104328348), 104328369.
Step 3: 5'-Phosphoribosylglycinamide <=> 5'-Phosphoribosyl-N-formylglycinamide. 10-Formyltetrahydrofolate + 5'-Phosphoribosylglycinamide <=> Tetrahydrofolate + 5'-Phosphoribosyl-N-formylglycinamide (R04325, EC 2.1.2.2). Catalysed by phosphoribosylamine--glycine ligase / phosphoribosylglycinamide formyltransferase / phosphoribosylformylglycinamidine cyclo-ligase: GART, 104328369.
Step 4: 5'-Phosphoribosyl-N-formylglycinamide <=> 2-(Formamido)-N1-(5'-phosphoribosyl)acetamidine. Reaction R04463. No gene is listed for this step.
Step 5: 2-(Formamido)-N1-(5'-phosphoribosyl)acetamidine <=> Aminoimidazole ribotide. ATP + 2-(Formamido)-N1-(5'-phosphoribosyl)acetamidine <=> ADP + Orthophosphate + Aminoimidazole ribotide (R04208, EC 6.3.3.1). Catalysed by phosphoribosylamine--glycine ligase / phosphoribosylglycinamide formyltransferase / phosphoribosylformylglycinamidine cyclo-ligase: GART, 104328369.
Step 6: Aminoimidazole ribotide <=> 5-Carboxyamino-1-(5-phospho-D-ribosyl)imidazole. Reaction R07404. No gene is listed for this step.
Step 7: 5-Carboxyamino-1-(5-phospho-D-ribosyl)imidazole <=> 1-(5-Phospho-D-ribosyl)-5-amino-4-imidazolecarboxylate. Reaction R07405. No gene is listed for this step.
Alternative to steps 6-7: Aminoimidazole ribotide <=> 1-(5-Phospho-D-ribosyl)-5-amino-4-imidazolecarboxylate. 1-(5-Phospho-D-ribosyl)-5-amino-4-imidazolecarboxylate <=> Aminoimidazole ribotide + CO2 (R04209, EC 4.1.1.21). Catalysed by phosphoribosylaminoimidazole carboxylase / phosphoribosylaminoimidazole-succinocarboxamide synthase: 104334899.
Step 8: 1-(5-Phospho-D-ribosyl)-5-amino-4-imidazolecarboxylate <=> 1-(5'-Phosphoribosyl)-5-amino-4-(N-succinocarboxamide)-imidazole. ATP + 1-(5-Phospho-D-ribosyl)-5-amino-4-imidazolecarboxylate + L-Aspartate <=> ADP + Orthophosphate + 1-(5'-Phosphoribosyl)-5-amino-4-(N-succinocarboxamide)-imidazole (R04591, EC 6.3.2.6). Catalysed by phosphoribosylaminoimidazole carboxylase / phosphoribosylaminoimidazole-succinocarboxamide synthase: 104334899.
Step 9: 1-(5'-Phosphoribosyl)-5-amino-4-(N-succinocarboxamide)-imidazole <=> 1-(5'-Phosphoribosyl)-5-amino-4-imidazolecarboxamide. 1-(5'-Phosphoribosyl)-5-amino-4-(N-succinocarboxamide)-imidazole <=> Fumarate + 1-(5'-Phosphoribosyl)-5-amino-4-imidazolecarboxamide (R04559, EC 4.3.2.2). Catalysed by adenylosuccinate lyase: ADSL.
Step 10: 1-(5'-Phosphoribosyl)-5-amino-4-imidazolecarboxamide <=> 1-(5'-Phosphoribosyl)-5-formamido-4-imidazolecarboxamide. 10-Formyltetrahydrofolate + 1-(5'-Phosphoribosyl)-5-amino-4-imidazolecarboxamide <=> Tetrahydrofolate + 1-(5'-Phosphoribosyl)-5-formamido-4-imidazolecarboxamide (R04560, EC 2.1.2.3). Catalysed by phosphoribosylaminoimidazolecarboxamide formyltransferase / IMP cyclohydrolase: ATIC (104327806).
Step 11: 1-(5'-Phosphoribosyl)-5-formamido-4-imidazolecarboxamide <=> IMP. IMP + H2O <=> 1-(5'-Phosphoribosyl)-5-formamido-4-imidazolecarboxamide (R01127, EC 3.5.4.10). Catalysed by phosphoribosylaminoimidazolecarboxamide formyltransferase / IMP cyclohydrolase: ATIC.

Lysine degradation, lysine => saccharopine => acetoacetyl-CoA (module M00032, partly present)
Step 1: L-Lysine <=> N6-(L-1,3-Dicarboxypropyl)-L-lysine. N6-(L-1,3-Dicarboxypropyl)-L-lysine + NADP+ + H2O <=> L-Lysine + 2-Oxoglutarate + NADPH + H+ (R00716, EC 1.5.1.8). Catalysed by alpha-aminoadipic semialdehyde synthase: AASS (104330036).
Step 2: N6-(L-1,3-Dicarboxypropyl)-L-lysine <=> L-2-Aminoadipate 6-semialdehyde. N6-(L-1,3-Dicarboxypropyl)-L-lysine + NAD+ + H2O <=> L-Glutamate + L-2-Aminoadipate 6-semialdehyde + NADH + H+ (R02313, EC 1.5.1.9). Catalysed by alpha-aminoadipic semialdehyde synthase: AASS.
Step 3: L-2-Aminoadipate 6-semialdehyde <=> L-2-Aminoadipate. L-2-Aminoadipate 6-semialdehyde + NAD+ + H2O <=> L-2-Aminoadipate + NADH + H+ (R03102, EC 1.2.1.31). Catalysed by aldehyde dehydrogenase family 7 member A1: ALDH7A1. Alternatively: L-2-Aminoadipate 6-semialdehyde + NADP+ + H2O <=> L-2-Aminoadipate + NADPH + H+ (R03103, EC 1.2.1.31). Catalysed by aldehyde dehydrogenase family 7 member A1: ALDH7A1.
Step 4: L-2-Aminoadipate <=> 2-Oxoadipate. L-2-Aminoadipate + 2-Oxoglutarate <=> 2-Oxoadipate + L-Glutamate (R01939, EC 2.6.1.39). Catalysed by kynurenine/2-aminoadipate aminotransferase: AADAT (104334796).
Step 5: 2-Oxoadipate + Enzyme N6-(lipoyl)lysine => [Dihydrolipoyllysine-residue succinyltransferase] S-glutaryldihydrolipoyllysine. 2-Oxoadipate + Enzyme N6-(lipoyl)lysine <=> [Dihydrolipoyllysine-residue succinyltransferase] S-glutaryldihydrolipoyllysine + CO2 (R01940, EC 1.2.4.-). Catalysed by 2-oxoadipate dehydrogenase E1 component: DHTKD1 (104337655). Alternatively: 2-Oxoadipate + Thiamin diphosphate <=> 4-Carboxy-1-hydroxybutyryl-ThPP + CO2 (R13166, EC 1.2.4.-). Catalysed by 2-oxoadipate dehydrogenase E1 component: DHTKD1. Then: 4-Carboxy-1-hydroxybutyryl-ThPP + Enzyme N6-(lipoyl)lysine <=> [Dihydrolipoyllysine-residue succinyltransferase] S-glutaryldihydrolipoyllysine + Thiamin diphosphate (R13167, EC 1.2.4.-). Catalysed by 2-oxoadipate dehydrogenase E1 component: DHTKD1.
Step 6: [Dihydrolipoyllysine-residue succinyltransferase] S-glutaryldihydrolipoyllysine => Glutaryl-CoA. Glutaryl-CoA + Enzyme N6-(dihydrolipoyl)lysine <=> CoA + [Dihydrolipoyllysine-residue succinyltransferase] S-glutaryldihydrolipoyllysine (R02571, EC 2.3.1.61). Catalysed by 2-oxoglutarate dehydrogenase E2 component (dihydrolipoamide succinyltransferase): DLST.
Alternative to steps 5-6: 2-Oxoadipate <=> Glutaryl-CoA. 2-Oxoadipate + CoA + NAD+ <=> Glutaryl-CoA + CO2 + NADH + H+ (R01933, EC 1.2.1.-). Catalysed by dihydrolipoyl dehydrogenase: DLD; 2-oxoglutarate dehydrogenase E2 component (dihydrolipoamide succinyltransferase): DLST; 2-oxoadipate dehydrogenase E1 component: DHTKD1.
Step 7: New starting compound: Enzyme N6-(dihydrolipoyl)lysine <=> Enzyme N6-(lipoyl)lysine. Reaction R07618 (DLD), as in step 3 of module M00011.
Step 8: From the product of step 6: Glutaryl-CoA <=> Crotonoyl-CoA. Reaction R02488. No gene is listed for this step.
Step 9: Crotonoyl-CoA <=> (S)-3-Hydroxybutanoyl-CoA. Reaction R03026 (EHHADH, HADHA), as in step 26 of module M00087.
Step 10: (S)-3-Hydroxybutanoyl-CoA <=> Acetoacetyl-CoA. Reaction R01975 (HADH, EHHADH), as in step 27 of module M00087.

Leucine degradation, leucine => acetoacetate + acetyl-CoA (module M00036, partly present)
Step 1: L-Leucine <=> 4-Methyl-2-oxopentanoate. L-Leucine + 2-Oxoglutarate <=> 4-Methyl-2-oxopentanoate + L-Glutamate (R01090, EC 2.6.1.42). Catalysed by branched-chain amino acid aminotransferase: BCAT1 (104327201).
Step 2: 4-Methyl-2-oxopentanoate + Enzyme N6-(lipoyl)lysine => [Dihydrolipoyllysine-residue (2-methylpropanoyl)transferase] S-(3-methylbutanoyl)dihydrolipoyllysine. 4-Methyl-2-oxopentanoate + Thiamin diphosphate <=> 3-Methyl-1-hydroxybutyl-ThPP + CO2 (R07601, EC 1.2.4.4). Catalysed by 2-oxoisovalerate dehydrogenase E1 component subunit beta: BCKDHB (104330407). Then: 3-Methyl-1-hydroxybutyl-ThPP + Enzyme N6-(lipoyl)lysine <=> [Dihydrolipoyllysine-residue (2-methylpropanoyl)transferase] S-(3-methylbutanoyl)dihydrolipoyllysine + Thiamin diphosphate (R07602, EC 1.2.4.4). Catalysed by 2-oxoisovalerate dehydrogenase E1 component subunit beta: BCKDHB.
Step 3: [Dihydrolipoyllysine-residue (2-methylpropanoyl)transferase] S-(3-methylbutanoyl)dihydrolipoyllysine <=> 3-Methylbutanoyl-CoA + Enzyme N6-(dihydrolipoyl)lysine. 3-Methylbutanoyl-CoA + Enzyme N6-(dihydrolipoyl)lysine <=> CoA + [Dihydrolipoyllysine-residue (2-methylpropanoyl)transferase] S-(3-methylbutanoyl)dihydrolipoyllysine (R04097, EC 2.3.1.168). Catalysed by 2-oxoisovalerate dehydrogenase E2 component (dihydrolipoyl transacylase): DBT (104332588).
Step 4: Enzyme N6-(dihydrolipoyl)lysine <=> Enzyme N6-(lipoyl)lysine. Reaction R07618 (DLD), as in step 3 of module M00011.
Step 5: From the product of step 3: 3-Methylbutanoyl-CoA <=> 3-Methylcrotonyl-CoA. 3-Methylbutanoyl-CoA + FAD <=> 3-Methylcrotonyl-CoA + FADH2 (R04095, EC 1.3.8.4, 1.3.8.7). Catalysed by acyl-CoA dehydrogenase: ACADM; isovaleryl-CoA dehydrogenase: IVD (104326709).
Step 6: 3-Methylcrotonyl-CoA <=> 3-Methylglutaconyl-CoA. ATP + 3-Methylcrotonyl-CoA + HCO3- <=> ADP + Orthophosphate + 3-Methylglutaconyl-CoA (R04138, EC 6.4.1.4). Catalysed by 3-methylcrotonyl-CoA carboxylase alpha subunit: MCCC1 (104336002); 3-methylcrotonyl-CoA carboxylase beta subunit: 104335052, MCCC2 (104337939).
Step 7: 3-Methylglutaconyl-CoA <=> (S)-3-Hydroxy-3-methylglutaryl-CoA. (S)-3-Hydroxy-3-methylglutaryl-CoA <=> 3-Methylglutaconyl-CoA + H2O (R02085, EC 4.2.1.18). Catalysed by methylglutaconyl-CoA hydratase: AUH (104331400).
